A KEGG organism pathway
Organism: Burkholderia mallei 2000031063 (Prokaryotes > Bacteria > Betaproteobacteria > Burkholderia)
The steps and any description are KEGG's general ones. This genome's genes are matched to them by orthology.

[Reaction sequence 1 (genes listed for only part of it)]
1) L-Leucine <=> 4-Methyl-2-oxopentanoate. L-Leucine + 2-Oxoglutarate <=> 4-Methyl-2-oxopentanoate + L-Glutamate (R01090, EC 2.6.1.42). Catalysed by branched-chain amino acid aminotransferase: DM57_2319.
2) 4-Methyl-2-oxopentanoate + Enzyme N6-(lipoyl)lysine => [Dihydrolipoyllysine-residue (2-methylpropanoyl)transferase] S-(3-methylbutanoyl)dihydrolipoyllysine. 4-Methyl-2-oxopentanoate + Thiamin diphosphate <=> 3-Methyl-1-hydroxybutyl-ThPP + CO2 (R07601, EC 1.2.4.4). Catalysed by 2-oxoisovalerate dehydrogenase E1 component subunit alpha: DM57_06035; 2-oxoisovalerate dehydrogenase E1 component subunit beta: DM57_06040. Then: 3-Methyl-1-hydroxybutyl-ThPP + Enzyme N6-(lipoyl)lysine <=> [Dihydrolipoyllysine-residue (2-methylpropanoyl)transferase] S-(3-methylbutanoyl)dihydrolipoyllysine + Thiamin diphosphate (R07602, EC 1.2.4.4). Catalysed by 2-oxoisovalerate dehydrogenase E1 component subunit alpha: DM57_06035; 2-oxoisovalerate dehydrogenase E1 component subunit beta: DM57_06040.
3) [Dihydrolipoyllysine-residue (2-methylpropanoyl)transferase] S-(3-methylbutanoyl)dihydrolipoyllysine => 3-Methylbutanoyl-CoA + Enzyme N6-(dihydrolipoyl)lysine. 3-Methylbutanoyl-CoA + Enzyme N6-(dihydrolipoyl)lysine <=> CoA + [Dihydrolipoyllysine-residue (2-methylpropanoyl)transferase] S-(3-methylbutanoyl)dihydrolipoyllysine (R04097, EC 2.3.1.168). Catalysed by 2-oxoisovalerate dehydrogenase E2 component (dihydrolipoyl transacylase): DM57_06045.
4) Enzyme N6-(dihydrolipoyl)lysine => Enzyme N6-(lipoyl)lysine. Enzyme N6-(dihydrolipoyl)lysine + NAD+ <=> Enzyme N6-(lipoyl)lysine + NADH + H+ (R07618, EC 1.8.1.4). Catalysed by dihydrolipoyl dehydrogenase: DM57_06050, DM57_161, DM57_533.
5) From the product of step 3: 3-Methylbutanoyl-CoA => 3-Methylcrotonyl-CoA. 3-Methylbutanoyl-CoA + FAD <=> 3-Methylcrotonyl-CoA + FADH2 (R04095, EC 1.3.8.4, 1.3.8.7). Catalysed by acyl-CoA dehydrogenase: DM57_14180, DM57_1815, DM57_2197, DM57_609; isovaleryl-CoA dehydrogenase: DM57_11620.
6) 3-Methylcrotonyl-CoA => 3-Methylglutaconyl-CoA. ATP + 3-Methylcrotonyl-CoA + HCO3- <=> ADP + Orthophosphate + 3-Methylglutaconyl-CoA (R04138, EC 6.4.1.4). Catalysed by 3-methylcrotonyl-CoA carboxylase beta subunit: DM57_11615.
7) 3-Methylglutaconyl-CoA <=> (S)-3-Hydroxy-3-methylglutaryl-CoA. (S)-3-Hydroxy-3-methylglutaryl-CoA <=> 3-Methylglutaconyl-CoA + H2O (R02085, EC 4.2.1.18). Catalysed by methylglutaconyl-CoA hydratase: DM57_11610.
8) (S)-3-Hydroxy-3-methylglutaryl-CoA => Acetoacetate. Reaction R01360. No gene is listed for this step.

[Further reactions]
- 3-Methyl-2-oxobutanoic acid + Thiamin diphosphate => 2-Methyl-1-hydroxypropyl-ThPP. 3-Methyl-2-oxobutanoic acid + Thiamin diphosphate <=> 2-Methyl-1-hydroxypropyl-ThPP + CO2 (R07599, EC 1.2.4.4). Catalysed by 2-oxoisovalerate dehydrogenase E1 component subunit alpha: DM57_06035; 2-oxoisovalerate dehydrogenase E1 component subunit beta: DM57_06040.
- 2-Methyl-1-hydroxypropyl-ThPP + Enzyme N6-(lipoyl)lysine <=> [Dihydrolipoyllysine-residue (2-methylpropanoyl)transferase] S-(2-methylpropanoyl)dihydrolipoyllysine + Thiamin diphosphate (R07600, EC 1.2.4.4). Catalysed by 2-oxoisovalerate dehydrogenase E1 component subunit alpha: DM57_06035; 2-oxoisovalerate dehydrogenase E1 component subunit beta: DM57_06040.
- (S)-3-Methyl-2-oxopentanoic acid + Thiamin diphosphate => 2-Methyl-1-hydroxybutyl-ThPP. (S)-3-Methyl-2-oxopentanoic acid + Thiamin diphosphate <=> 2-Methyl-1-hydroxybutyl-ThPP + CO2 (R07603, EC 1.2.4.4). Catalysed by 2-oxoisovalerate dehydrogenase E1 component subunit alpha: DM57_06035; 2-oxoisovalerate dehydrogenase E1 component subunit beta: DM57_06040.
- Enzyme N6-(lipoyl)lysine + 2-Methyl-1-hydroxybutyl-ThPP => [Dihydrolipoyllysine-residue (2-methylpropanoyl)transferase] S-(2-methylbutanoyl)dihydrolipoyllysine + Thiamin diphosphate. 2-Methyl-1-hydroxybutyl-ThPP + Enzyme N6-(lipoyl)lysine <=> [Dihydrolipoyllysine-residue (2-methylpropanoyl)transferase] S-(2-methylbutanoyl)dihydrolipoyllysine + Thiamin diphosphate (R07604, EC 1.2.4.4). Catalysed by 2-oxoisovalerate dehydrogenase E1 component subunit alpha: DM57_06035; 2-oxoisovalerate dehydrogenase E1 component subunit beta: DM57_06040.
- [Dihydrolipoyllysine-residue (2-methylpropanoyl)transferase] S-(2-methylbutanoyl)dihydrolipoyllysine => (S)-2-Methylbutanoyl-CoA + Enzyme N6-(dihydrolipoyl)lysine. (S)-2-Methylbutanoyl-CoA + Enzyme N6-(dihydrolipoyl)lysine <=> CoA + [Dihydrolipoyllysine-residue (2-methylpropanoyl)transferase] S-(2-methylbutanoyl)dihydrolipoyllysine (R03174, EC 2.3.1.168). Catalysed by 2-oxoisovalerate dehydrogenase E2 component (dihydrolipoyl transacylase): DM57_06045.
- (S)-2-Methylbutanoyl-CoA => 2-Methylbut-2-enoyl-CoA. (S)-2-Methylbutanoyl-CoA + Acceptor <=> 2-Methylbut-2-enoyl-CoA + Reduced acceptor (R03172, EC 1.3.8.7). Catalysed by acyl-CoA dehydrogenase: DM57_14180, DM57_1815, DM57_2197, DM57_609.
- 2-Methylbut-2-enoyl-CoA => (2S,3S)-3-Hydroxy-2-methylbutanoyl-CoA. (2S,3S)-3-Hydroxy-2-methylbutanoyl-CoA <=> 2-Methylbut-2-enoyl-CoA + H2O (R04204, EC 4.2.1.17). Catalysed by enoyl-CoA hydratase: DM57_12795.
- 2-Methylacetoacetyl-CoA => Propanoyl-CoA + Acetyl-CoA. Propanoyl-CoA + Acetyl-CoA <=> CoA + 2-Methylacetoacetyl-CoA (R00927, EC 2.3.1.16). Catalysed by acetyl-CoA acyltransferase: DM57_2235, DM57_271.
- Acetyl-CoA <=> Acetoacetyl-CoA. 2 Acetyl-CoA <=> CoA + Acetoacetyl-CoA (R00238, EC 2.3.1.16, 2.3.1.9). Catalysed by acetyl-CoA C-acetyltransferase: DM57_2115, DM57_3086, DM57_3091; acetyl-CoA acyltransferase: DM57_2235, DM57_271.
- [Dihydrolipoyllysine-residue (2-methylpropanoyl)transferase] S-(2-methylpropanoyl)dihydrolipoyllysine => 2-Methylpropanoyl-CoA + Enzyme N6-(dihydrolipoyl)lysine. 2-Methylpropanoyl-CoA + Enzyme N6-(dihydrolipoyl)lysine <=> CoA + [Dihydrolipoyllysine-residue (2-methylpropanoyl)transferase] S-(2-methylpropanoyl)dihydrolipoyllysine (R02662, EC 2.3.1.168). Catalysed by 2-oxoisovalerate dehydrogenase E2 component (dihydrolipoyl transacylase): DM57_06045.
- 2-Methylpropanoyl-CoA => 2-Methylprop-2-enoyl-CoA. 2-Methylpropanoyl-CoA + Acceptor <=> 2-Methylprop-2-enoyl-CoA + Reduced acceptor (R02661, EC 1.3.8.7). Catalysed by acyl-CoA dehydrogenase: DM57_14180, DM57_1815, DM57_2197, DM57_609.
- 2-Methylprop-2-enoyl-CoA => (S)-3-Hydroxyisobutyryl-CoA. 2-Methylprop-2-enoyl-CoA + H2O <=> (S)-3-Hydroxyisobutyryl-CoA (R04224, EC 4.2.1.17). Catalysed by enoyl-CoA hydratase: DM57_12795.
- (S)-3-Hydroxyisobutyrate <=> (S)-Methylmalonate semialdehyde. (S)-3-Hydroxyisobutyrate + NAD+ <=> (S)-Methylmalonate semialdehyde + NADH + H+ (R05066, EC 1.1.1.31). Catalysed by 3-hydroxyisobutyrate dehydrogenase: DM57_06090.
- (S)-Methylmalonate semialdehyde => Methylmalonate. (S)-Methylmalonate semialdehyde + NAD+ + H2O <=> Methylmalonate + NADH + H+ (R03869, EC 1.2.1.3). Catalysed by aldehyde dehydrogenase (NAD+): DM57_2731, DM57_3101.
- 3-Methylcrotonyl-CoA <=> 3-Hydroxyisovaleryl-CoA. 3-Hydroxyisovaleryl-CoA <=> 3-Methylcrotonyl-CoA + H2O (R04137, EC 4.2.1.17). Catalysed by enoyl-CoA hydratase: DM57_12795.
- Acetoacetate <=> Acetoacetyl-CoA. Succinyl-CoA + Acetoacetate <=> Succinate + Acetoacetyl-CoA (R00410, EC 2.8.3.5). Catalysed by 3-oxoacid CoA-transferase subunit A: DM57_109; 3-oxoacid CoA-transferase subunit B: DM57_110.
- L-Valine <=> 3-Methyl-2-oxobutanoic acid. L-Valine + 2-Oxoglutarate <=> 3-Methyl-2-oxobutanoic acid + L-Glutamate (R01214, EC 2.6.1.42). Catalysed by branched-chain amino acid aminotransferase: DM57_2319.
- 2-Methyl-3-oxopropanoate => Propanoyl-CoA. 2-Methyl-3-oxopropanoate + CoA + NAD+ <=> Propanoyl-CoA + CO2 + NADH + H+ (R00922, EC 1.2.1.27). Catalysed by malonate-semialdehyde dehydrogenase (acetylating) / methylmalonate-semialdehyde dehydrogenase: DM57_10150, DM57_1722.
- L-Isoleucine <=> (S)-3-Methyl-2-oxopentanoic acid. L-Isoleucine + 2-Oxoglutarate <=> (S)-3-Methyl-2-oxopentanoic acid + L-Glutamate (R02199, EC 2.6.1.42). Catalysed by branched-chain amino acid aminotransferase: DM57_2319.
- L-3-Aminoisobutanoate <=> (S)-Methylmalonate semialdehyde. L-Alanine + (S)-Methylmalonate semialdehyde <=> Pyruvate + L-3-Aminoisobutanoate (R04187, EC 2.6.1.18). Catalysed by beta-alanine--pyruvate transaminase: DM57_10145, DM57_952.

This pathway is Valine, leucine and isoleucine degradation - Burkholderia mallei 2000031063.
KEGG pathway bmai00280
Class: Metabolism > Amino acid metabolism
